Glyoxylate and dicarboxylate metabolism in an organism or community that the file does not name
Subsystem of iSynCJ816-glu (hongzhonglu/AlphaGEM), a genome-scale metabolic model of an organism or community that the file does not name. It holds 6 reactions and 9 genes.
The model file names no subsystems; reactions are grouped by the subsystem or pathway that their identifiers have in BiGG, VMH, KEGG or MetaCyc, so a group may be only a fragment of its pathway.

- 2-Hydroxy-3-oxopropanoate + H+ + Nicotinamide adenine dinucleotide phosphate - reduced → (R)-Glycerate + Nicotinamide adenine dinucleotide phosphate in the cytosol. Tartronate semialdehyde reductase (NADP), encoded by SGL_RS13640.
- 4 Hydroxy 2 oxoglutarate C5H4O6 ⇌ Glyoxylate + Pyruvate in the cytosol. 2-dehydro-3-deoxy-phosphogluconate aldolase (EC 4.1.3.16, 4.1.3.42), encoded by SGL_RS15700.
- Glyoxylate + L-Serine ⇌ Glycine + Hydroxypyruvate in the cytosol. Serine-glyoxilate aminotransferase (EC 2.6.1.45), encoded by SGL_RS11200.
- Glyoxylate + H2O + O2 ⇌ Hydrogen peroxide + H+ + Oxalate in the cytosol. Glyoxylate dehydrogenase (EC 1.2.3.5), encoded by SGL_RS11230.
- 2 Ferricytochrome c6 [periplasm] + Formate [cytosol] → CO2 [cytosol] + 2 Ferrocytochrome c6 [periplasm] + H+ [cytosol]. Formate Dehydrogenase (ferrocytochrome c6) (periplasm), encoded by SGL_RS06885.
- Glycolate C2H3O3 + O2 → Glyoxylate + Hydrogen peroxide in the cytosol. Glycolate oxidase (EC 1.1.3.15), encoded by (glcD [SGL_RS13765] and SGL_RS03315 and SGL_RS04800) or (SGL_RS09800 and SGL_RS03315 and SGL_RS04800).

Genes: SGL_RS11200, SGL_RS13640, SGL_RS11230, SGL_RS15700, SGL_RS06885, glcD, SGL_RS03315, SGL_RS04800, SGL_RS09800